lys_ana (SBRG/MetPath): Tyrosine, Tryptophan, and Phenylalanine Metabolism
Organism: Escherichia coli str. K-12 substr. MG1655
23 reactions and 24 genes.

1. 3-deoxy-D-arabino-heptulosonate 7-phosphate synthetase (DDPA), EC 2.5.1.54
   D-Erythrose 4-phosphate + H2O + Phosphoenolpyruvate -> 2-Dehydro-3-deoxy-D-arabino-heptonate 7-phosphate + Phosphate  (cytosol)
   Genes: aroF [b2601] or aroG [b0754] or aroH [b1704]

2. 3-dehydroquinate synthase (DHQS), EC 4.2.3.4
   2-Dehydro-3-deoxy-D-arabino-heptonate 7-phosphate -> 3-Dehydroquinate + Phosphate  (cytosol)
   Genes: aroB [b3389]

3. 3-dehydroquinate dehydratase, irreversible (DHQTi), EC 4.2.1.10
   3-Dehydroquinate -> 3-Dehydroshikimate + H2O  (cytosol)
   Genes: aroD [b1693]

4. Shikimate dehydrogenase (SHK3Dr), EC 1.1.1.25, 1.1.1.282
   3-Dehydroshikimate + H+ + Nicotinamide adenine dinucleotide phosphate - reduced <-> Nicotinamide adenine dinucleotide phosphate + Shikimate  (cytosol)
   Genes: ydiB [b1692] or aroE [b3281]

5. Shikimate kinase (SHKK), EC 2.7.1.71
   ATP + Shikimate -> ADP + H+ + Shikimate 5-phosphate  (cytosol)
   Genes: aroK [b3390] or aroL [b0388]

6. 3-phosphoshikimate 1-carboxyvinyltransferase (PSCVT), EC 2.5.1.19
   Phosphoenolpyruvate + Shikimate 5-phosphate <-> 5-O-(1-Carboxyvinyl)-3-phosphoshikimate + Phosphate  (cytosol)
   Genes: aroA [b0908]

7. Chorismate synthase (CHORS), EC 4.2.3.5
   5-O-(1-Carboxyvinyl)-3-phosphoshikimate -> Chorismate + Phosphate  (cytosol)
   Genes: aroC [b2329]

8. Anthranilate synthase (ANS), EC 4.1.3.27
   Chorismate + L-Glutamine -> Anthranilate + L-Glutamate + H+ + Pyruvate  (cytosol)
   Genes: trpD [b1263] and trpE [b1264]

9. Acetyl-CoA:anthranilate acetyltransferase (ACANTHAT)
   Acetyl-CoA + Anthranilate -> N-Acetylanthranilate + Coenzyme A  (cytosol)
   Genes: nhoA [b1463]

10. Anthranilate phosphoribosyltransferase (ANPRT), EC 2.4.2.18
   Anthranilate + 5-Phospho-alpha-D-ribose 1-diphosphate -> Diphosphate + N-(5-Phospho-D-ribosyl)anthranilate  (cytosol)
   Genes: trpD [b1263]

11. Phosphoribosylanthranilate isomerase (irreversible) (PRAIi), EC 5.3.1.24
   N-(5-Phospho-D-ribosyl)anthranilate -> 1-(2-Carboxyphenylamino)-1-deoxy-D-ribulose 5-phosphate  (cytosol)
   Genes: trpC [b1262]

12. Indole-3-glycerol-phosphate synthase (IGPS), EC 4.1.1.48
   1-(2-Carboxyphenylamino)-1-deoxy-D-ribulose 5-phosphate + H+ -> C'-(3-Indolyl)-glycerol 3-phosphate + CO2 + H2O  (cytosol)
   Genes: trpC [b1262]

13. Tryptophan synthase (indoleglycerol phosphate) (TRPS1), EC 4.2.1.20
   C'-(3-Indolyl)-glycerol 3-phosphate + L-Serine -> Glyceraldehyde 3-phosphate + H2O + L-Tryptophan  (cytosol)
   Genes: trpA [b1260] and trpB [b1261]

14. Tryptophanase (L-tryptophan) (TRPAS2), EC 4.1.99.1
   H2O + L-Tryptophan <-> Indole + Ammonium + Pyruvate  (cytosol)
   Genes: tnaA [b3708]

15. Tryptophan synthase (indole) (TRPS2), EC 4.2.1.122, 4.2.1.20
   Indole + L-Serine -> H2O + L-Tryptophan  (cytosol)
   Genes: trpA [b1260] and trpB [b1261]

16. Tryptophan synthase (indoleglycerol phosphate) (TRPS3), EC 4.1.2.8, 4.2.1.20
   C'-(3-Indolyl)-glycerol 3-phosphate -> Glyceraldehyde 3-phosphate + Indole  (cytosol)
   Genes: trpA [b1260] and trpB [b1261]

17. Phenylalanine transaminase (PHETA1), EC 2.6.1.1, 2.6.1.5, 2.6.1.57
   2-Oxoglutarate + L-Phenylalanine <-> L-Glutamate + Phenylpyruvate  (cytosol)
   Genes: tyrB [b4054] or aspC [b0928] or ilvE [b3770]

18. Tyrosine transaminase (TYRTA), EC 2.6.1.1, 2.6.1.5, 2.6.1.57
   2-Oxoglutarate + L-Tyrosine <-> 3-(4-Hydroxyphenyl)pyruvate + L-Glutamate  (cytosol)
   Genes: tyrB [b4054] or aspC [b0928]

19. Chorismate mutase (CHORM), EC 5.4.99.5
   Chorismate -> Prephenate  (cytosol)
   Genes: pheA [b2599] or tyrA [b2600]

20. Prephenate dehydrogenase (PPND), EC 1.3.1.12
   Nicotinamide adenine dinucleotide + Prephenate -> 3-(4-Hydroxyphenyl)pyruvate + CO2 + Nicotinamide adenine dinucleotide - reduced  (cytosol)
   Genes: tyrA [b2600]

21. Prephenate dehydratase (PPNDH), EC 4.2.1.51, 4.2.1.91
   H+ + Prephenate -> CO2 + H2O + Phenylpyruvate  (cytosol)
   Genes: pheA [b2599]

22. Quinate dehydrogenase (QUINDH), EC 1.1.1.24, 1.1.1.282
   Nicotinamide adenine dinucleotide + Quinate <-> 3-Dehydroquinate + 2 H+ + Nicotinamide adenine dinucleotide - reduced  (cytosol)
   Genes: ydiB [b1692]

23. Phospho-L-tyrosine phosphatase (periplasmic) (TYRPpp)
   H2O + Phosphotyrosine -> Phosphate + L-Tyrosine  (periplasm)
   Genes: aphA [b4055]